# 2-Oxocarboxylic acid metabolism - Candidatus Bipolaricaulis sibiricus
KEGG pathway bih01210
Organism: Candidatus Bipolaricaulis sibiricus (Prokaryotes > Bacteria > Bacteria incertae sedis > Bipolaricaulis)
The steps and any description are KEGG's general ones. This genome's genes are matched to them by orthology.
Class: Pathway map

2-Oxocarboxylic acids, also called 2-oxo acids and alpha-keto acids, are the most elementary set of metabolites that includes pyruvate (2-oxopropanoate), 2-oxobutanoate, oxaloacetate (2-oxosuccinate) and 2-oxoglutarate. This diagram illustrates the architecture of chain extension and modification reaction modules for 2-oxocarboxylic acids. The chain extension module RM001 is a tricarboxylic pathway where acetyl-CoA derived carbon is used to extend the chain length by one. The chain modification modules RM002 (including RM032) and RM033, together with a reductive amination step (RC00006 or RC00036), generate basic and branched-chain amino acids, respectively. The modification module RM030 is used in the biosynthesis of glucosinolates, a class of plant secondary metabolites, for conversion to oxime followed by addition of thio-glucose moiety. Furthermore, the chain extension from 2-oxoadipate to 2-oxosuberate is followed by coenzyme B biosynthesis in methonogenic archaea.

Citrate cycle, first carbon oxidation, oxaloacetate => 2-oxoglutarate (module M00010, partly present)
Step 1: Oxaloacetate + Acetyl-CoA => Citrate. Reaction R00351. No gene is listed for this step.
Step 2: Citrate => Isocitrate. Citrate <=> cis-Aconitate + H2O (R01325, EC 4.2.1.3). Catalysed by aconitate hydratase A / 2-methylisocitrate dehydratase: BIP78_1174. Then: Isocitrate <=> cis-Aconitate + H2O (R01900, EC 4.2.1.3). Catalysed by aconitate hydratase A / 2-methylisocitrate dehydratase: BIP78_1174. Alternatively: Citrate <=> Isocitrate (R01324, EC 4.2.1.3). Catalysed by aconitate hydratase A / 2-methylisocitrate dehydratase: BIP78_1174.
Step 3: Isocitrate => 2-Oxoglutarate. Isocitrate + NADP+ <=> Oxalosuccinate + NADPH + H+ (R01899, EC 1.1.1.42). Catalysed by isocitrate dehydrogenase: BIP78_1176. Then: Oxalosuccinate <=> 2-Oxoglutarate + CO2 (R00268, EC 1.1.1.42). Catalysed by isocitrate dehydrogenase: BIP78_1176. Alternatively: Isocitrate + NADP+ <=> 2-Oxoglutarate + CO2 + NADPH + H+ (R00267, EC 1.1.1.42). Catalysed by isocitrate dehydrogenase: BIP78_1176.

Further reactions
* Links 2-Oxoglutarate + L-Phenylalanine and L-Glutamate + Phenylpyruvate. L-Phenylalanine + 2-Oxoglutarate <=> Phenylpyruvate + L-Glutamate (R00694, EC 2.6.1.1). Catalysed by aspartate aminotransferase: BIP78_0487.
* Links 2-Oxoglutarate + L-Tyrosine and L-Glutamate + 3-(4-Hydroxyphenyl)pyruvate. L-Tyrosine + 2-Oxoglutarate <=> 3-(4-Hydroxyphenyl)pyruvate + L-Glutamate (R00734, EC 2.6.1.1). Catalysed by aspartate aminotransferase: BIP78_0487.
* 2-Oxoglutarate => Succinyl-CoA. 2 Reduced ferredoxin + Succinyl-CoA + CO2 + 2 H+ <=> 2 Oxidized ferredoxin + 2-Oxoglutarate + CoA (R01197, EC 1.2.7.11, 1.2.7.3). Catalysed by 2-oxoglutarate/2-oxoacid ferredoxin oxidoreductase subunit alpha: BIP78_0143, BIP78_0190, BIP78_1132, BIP78_1369; 2-oxoglutarate/2-oxoacid ferredoxin oxidoreductase subunit beta: BIP78_0141, BIP78_0191, BIP78_1131, BIP78_1370; 2-oxoglutarate ferredoxin oxidoreductase subunit delta: BIP78_0144, BIP78_1368; 2-oxoglutarate ferredoxin oxidoreductase subunit gamma: BIP78_0156, BIP78_1130, BIP78_1372.
* 2-Oxoglutarate => Succinyl-CoA. 2-Oxoglutarate + CoA + NAD+ <=> Succinyl-CoA + CO2 + NADH + H+ (R08549, EC 1.2.1.105). Catalysed by dihydrolipoyl dehydrogenase: BIP78_1474.
* 2-Oxoadipate => Glutaryl-CoA. 2-Oxoadipate + CoA + NAD+ <=> Glutaryl-CoA + CO2 + NADH + H+ (R01933, EC 1.2.1.-). Catalysed by dihydrolipoyl dehydrogenase: BIP78_1474.
* 2-Oxoadipate <=> L-2-Aminoadipate. L-2-Aminoadipate + 2-Oxoglutarate <=> 2-Oxoadipate + L-Glutamate (R01939, EC 2.6.1.39). Catalysed by 2-aminoadipate transaminase: BIP78_0083.
* Pyruvate => Acetyl-CoA. Pyruvate + CoA + NAD+ <=> Acetyl-CoA + CO2 + NADH + H+ (R00209, EC 1.2.1.104). Catalysed by dihydrolipoyl dehydrogenase: BIP78_1474.
* Pyruvate => Acetyl-CoA. 2 Reduced ferredoxin + Acetyl-CoA + CO2 + 2 H+ <=> 2 Oxidized ferredoxin + Pyruvate + CoA (R01196, EC 1.2.7.1, 1.2.7.11). Catalysed by pyruvate ferredoxin oxidoreductase alpha subunit: BIP78_1391; pyruvate ferredoxin oxidoreductase beta subunit: BIP78_1390; pyruvate ferredoxin oxidoreductase delta subunit: BIP78_1392; 2-oxoglutarate/2-oxoacid ferredoxin oxidoreductase subunit alpha: BIP78_0143, BIP78_0190, BIP78_1132, BIP78_1369; 2-oxoglutarate/2-oxoacid ferredoxin oxidoreductase subunit beta: BIP78_0141, BIP78_0191, BIP78_1131, BIP78_1370.
* 3-Methyl-2-oxobutanoic acid => 2-Methylpropanoyl-CoA. 3-Methyl-2-oxobutanoic acid + CoA + NAD+ <=> 2-Methylpropanoyl-CoA + CO2 + NADH + H+ (R01210, EC 1.2.1.25). Catalysed by dihydrolipoyl dehydrogenase: BIP78_1474.
* 2-Oxobutanoate => Propanoyl-CoA. 2 Oxidized ferredoxin + 2-Oxobutanoate + CoA <=> 2 Reduced ferredoxin + Propanoyl-CoA + CO2 + 2 H+ (R01199, EC 1.2.7.1). Catalysed by pyruvate ferredoxin oxidoreductase alpha subunit: BIP78_1391; pyruvate ferredoxin oxidoreductase beta subunit: BIP78_1390; pyruvate ferredoxin oxidoreductase delta subunit: BIP78_1392.
* (S)-3-Methyl-2-oxopentanoic acid => (S)-2-Methylbutanoyl-CoA. (S)-3-Methyl-2-oxopentanoic acid + CoA + NAD+ <=> (S)-2-Methylbutanoyl-CoA + CO2 + NADH + H+ (R03171, EC 1.2.1.25). Catalysed by dihydrolipoyl dehydrogenase: BIP78_1474.
* Oxaloacetate <=> L-Aspartate. L-Aspartate + 2-Oxoglutarate <=> Oxaloacetate + L-Glutamate (R00355, EC 2.6.1.1). Catalysed by aspartate aminotransferase: BIP78_0487.
* 4-Methyl-2-oxopentanoate => 3-Methylbutanoyl-CoA. 4-Methyl-2-oxopentanoate + CoA + NAD+ <=> 3-Methylbutanoyl-CoA + CO2 + NADH + H+ (R01651, EC 1.2.1.25). Catalysed by dihydrolipoyl dehydrogenase: BIP78_1474.
* L-Alanine <=> Pyruvate. L-Alanine + Glyoxylate <=> Pyruvate + Glycine (R00369, EC 2.6.1.-). Catalysed by 2-aminoadipate transaminase: BIP78_0083.
